phytyl diphosphate biosynthesis in an organism or community that the file does not name
Subsystem of CR_GAPFILLED (AmDeep/Metabolic-Modelling-Project), a genome-scale metabolic model of an organism or community that the file does not name. It holds 3 reactions.
The model file names no subsystems; reactions are grouped by the subsystem or pathway that their identifiers have in BiGG, VMH, KEGG or MetaCyc, so a group may be only a fragment of its pathway.

1. dihydrogeranylgeranyl-diphosphate:NADP+ oxidoreductase, EC 1.3.1.-
   NADPH + H+ + Geranylgeranyl diphosphate => NADP + Dihydrogeranylgeranyl diphosphate  (d0)

2. tetrahydrogeranylgeranyl-diphosphate:NADP+ oxidoreductase, EC 1.3.1.-
   NADPH + H+ + Dihydrogeranylgeranyl diphosphate => NADP + Tetrahydrogeranylgeranyl diphosphate  (d0)

3. phytyl-diphosphate:NADP+ oxidoreductase, EC 1.3.1.-
   NADPH + H+ + Tetrahydrogeranylgeranyl diphosphate => NADP + Phytyl diphosphate  (d0)